EMBL GEMs Bacteroides nordii CL02T12C05, a genome-scale metabolic model of Bacteroides nordii CL02T12C05: subsystems with one or two reactions
The model file names no subsystems; reactions are grouped by the subsystem or pathway that their identifiers have in BiGG, VMH, KEGG or MetaCyc, so a group may be only a fragment of its pathway.

Ubiquinone and other terpenoid-quinone biosynthesis
1. 2 succinyl 6 hydroxy 2 4 cyclohexadiene 1 carboxylate synthase (2S6HCCi), EC 2.2.1.9, 2.5.1.64, 4.1.1.71
   2-Oxoglutarate + H+ + Isochorismate => 2-Succinyl-6-hydroxy-2,4-cyclohexadiene-1-carboxylate + CO2 + Pyruvate  (cytosol)
   Genes: WP_044166195.1

Tyrosine metabolism
1. 5 carboxymethyl 2 hydroxymuconate delta isomerase (5CM2HMUDI), EC 5.3.3.10
   5-Carboxymethyl-2-hydroxymuconate => 5-Carboxy-2-oxohept-3-enedioate  (cytosol)
2. 2-hydroxyhepta-2,4-diene-1,7-dioate isomerase (HHDDI)
   2-Hydroxyhepta-2-4-dienedioate <=> 2-Oxohept-3-ene-1,7-dioate  (cytosol)
   Genes: K8P02_RS14775 [WP_002562276_1]

Aminosugars metabolism
1. Phosphoacetylglucosamine mutase (ACGAMPM), EC 5.4.2.3
   N-Acetyl-D-glucosamine 6-phosphate <=> N-Acetyl-D-glucosamine 1-phosphate  (cytosol)

Propanoate metabolism
1. Acetyl-CoA synthase (propionate) (ACS2), EC 6.2.1.17
   ATP + Coenzyme A + Propionate (n-C3:0) => AMP + Propanoyl-CoA + Diphosphate  (cytosol)
   Genes: WP_007483712.1
2. Propionyl-CoA carboxylase (PPCOAC), EC 6.4.1.3
   ATP + Bicarbonate + Propanoyl-CoA => ADP + H+ + (S)-Methylmalonyl-CoA + Phosphate  (cytosol)
   Genes: K8P02_RS13135 [WP_007487123_1] or (WP_002558865.1 and WP_007483557.1)

Nucleotides
1. Adenylate kinase (d form) (ADKd)
   DAMP + DATP <=> 2 DADP  (cytosol)
   Genes: K8P02_RS02295 [WP_007484470_1]
2. Sulfate adenylyltransferase (SADT), EC 2.7.7.4
   ATP + H+ + Sulfate => Adenosine 5'-phosphosulfate + Diphosphate  (cytosol)
   Genes: cysD [WP_007485002_1] and WP_007485003.1

Coenzymes and prosthetic groups
1. 4 amino 5 hydroxymethyl 2 methylpyrimidine synthetase (AHMMPS_1)
   5-amino-1-(5-phospho-D-ribosyl)imidazole + H2O => 4-Amino-5-hydroxymethyl-2-methylpyrimidine + Glycolaldehyde + 0.5 O2 + Phosphate  (cytosol)
   Genes: WP_007485853.1
2. Biotin synthase (BTS_1), EC 2.8.1.6
   Dethiobiotin + 2 Sulfur => Biotin + H+ + Hydrogen sulfide  (cytosol)

IMP Biosynthesis
1. Phosphoribosylaminoimidazole carboxylase (AIRCr), EC 4.1.1.21
   5-amino-1-(5-phospho-D-ribosyl)imidazole + CO2 <=> 5-amino-1-(5-phospho-D-ribosyl)imidazole-4-carboxylate + H+  (cytosol)
   Genes: WP_007487519.1

Glycerolipid metabolism
1. Alcohol dehydrogenase  glycerol  NADP (ALCD19y), EC 1.1.1.72
   D-Glyceraldehyde + H+ + Nicotinamide adenine dinucleotide phosphate - reduced => Glycerol + Nicotinamide adenine dinucleotide phosphate  (cytosol)
   Genes: WP_007484681.1 or WP_007485512.1
2. Dihydroxyacetone kinase (DHAK), EC 2.7.1.29
   ATP + Dihydroxyacetone => ADP + Dihydroxyacetone phosphate + H+  (cytosol)
   Genes: WP_007485790.1

Redox Metabolism
1. Aldehyde dehydrogenase  formaldehyde  NAD (ALDD1), EC 1.2.1.46
   Formaldehyde + H2O + Nicotinamide adenine dinucleotide => Formate + 2 H+ + Nicotinamide adenine dinucleotide - reduced  (cytosol)
   Genes: WP_007485528.1

Tryptophan metabolism
1. Aldehyde dehydrogenase (indole-3-acetaldehyde, NAD) (ALDD20x), EC 1.2.1.3
   H2O + Nicotinamide adenine dinucleotide + Indole 3 acetaldehyde => 2 H+ + Nicotinamide adenine dinucleotide - reduced + Indole 3 acetate  (cytosol)

Purine metabolism
1. Allantoin transport in via proton symport (ALLTNt2r)
   Allantoin [extracellular space] + H+ [extracellular space] <=> Allantoin [cytosol] + H+ [cytosol]
2. Nucleoside diphosphate kinase  ATPIDP (NDPK9), EC 2.7.4.6
   ATP + IDP => ADP + ITP  (cytosol)
   Genes: WP_007486887.1

ARG transport
1. Arginine/ornithine antiporter (ARGORNt7)
   Ornithine [cytosol] + L-Arginine [extracellular space] <=> L-Arginine [cytosol] + Ornithine [extracellular space]
   Genes: WP_007486559.1

Alanine, aspartate and glutamate metabolism
1. Aspartate 4-decarboxylase (ASP4DC), EC 4.1.1.12
   L-Aspartate + H+ => L-Alanine + CO2  (cytosol)
   Genes: WP_007486583.1
2. Serine-pyruvate aminotransferase (SPTc), EC 2.6.1.51
   Pyruvate + L-Serine <=> L-Alanine + Hydroxypyruvate  (cytosol)

Alternate Carbon and Nitrogen source, Amines and Polyamines Metabolism
1. Betaine-aldehyde dehydrogenase (BETALDHy), EC 1.2.1.8
   Betaine aldehyde + H2O + Nicotinamide adenine dinucleotide phosphate => Glycine betaine + 2 H+ + Nicotinamide adenine dinucleotide phosphate - reduced  (cytosol)
2. CHOLINE-SULFATASE-RXN (CHOLSH), EC 3.1.6.6
   H2O + Choline sulfate => Choline + H+ + Sulfate  (cytosol)
   Genes: WP_007484695.1

Cellulose Metabolism
1. Cellobiose phosphorylase (CEPA), EC 2.4.1.20
   Phosphate + Cellobiose <=> D-Glucose 1-phosphate + D-Glucose  (cytosol)
   Genes: WP_007482846.1

Other function
1. Choline dehydrogenase  FAD dependent (CHOLD2), EC 1.1.99.1
   Choline + Flavin adenine dinucleotide oxidized => Betaine aldehyde + Flavin adenine dinucleotide reduced  (cytosol)
   Genes: WP_007487295.1

Lysine biosynthesis
1. Dihydrodipicolinate reductase (NADH) reversible (DHDPRx_r), EC 1.3.1.26
   2,3-Dihydrodipicolinate + H+ + Nicotinamide adenine dinucleotide - reduced <=> Nicotinamide adenine dinucleotide + 2,3,4,5-Tetrahydrodipicolinate  (cytosol)
   Genes: WP_007483284.1

Phosphate and sulfur
1. FmnRD dependent monooxygenase  methanesulfonate (FDMO_1)
   Methanesulfonate + O2 + Flavin mononucleotide reduced => Formaldehyde + FMN + H+ + H2O + Sulfite  (cytosol)

Respiratory chain
1. FRDO, EC 1.18.1.2
   Nicotinamide adenine dinucleotide phosphate + Reduced ferredoxin <=> H+ + Nicotinamide adenine dinucleotide phosphate - reduced + Oxidized ferredoxin  (cytosol)
   Genes: WP_007487553.1 and WP_044166816.1

Glycine, serine and threonine metabolism
1. Glycine-cleavage complex (GCCa), EC 1.4.4.2
   Glycine + H+ + Lipoylprotein => CO2 + S Aminomethyldihydrolipoylprotein  (cytosol)
   Genes: WP_007485463.1

One carbon pool by folate
1. Glycine cleavage complex (GCCb), EC 2.1.2.10
   5,6,7,8-Tetrahydrofolate + S Aminomethyldihydrolipoylprotein => 5,10-Methylenetetrahydrofolate + Ammonium + Dihydrolipolprotein  (cytosol)
   Genes: WP_007484621.1 or (WP_007484621.1 and WP_007487517.1)

Glucan Metabolism
1. Glucan hydrolysis by beta-1,4- and beta-1,3 glucosidase (GLS)
   3 H2O + Beta-1,3/1,4-glucan (Barley, n=4, Glc beta1->3,4 Glc) => 4 D-Glucose  (cytosol)
   Genes: WP_007483132.1 or WP_007484609.1 or WP_007487575.1
2. Glucan hydrolysis by beta-1,4- and beta-1,3 glucosidase (GLS2)
   5 H2O + Beta-1,3/1,4-glucan (Barley, n=6, Glc beta1->3,4 Glc) => 6 D-Glucose  (cytosol)
   Genes: WP_007483132.1 or WP_007484609.1 or WP_007487575.1

Putative Transporters
1. 4-aminobutyrate/glutamate antiport (GLUABUTt7)
   4-Aminobutanoate [cytosol] + L-Glutamate [extracellular space] <=> L-Glutamate [cytosol] + 4-Aminobutanoate [extracellular space]
   Genes: WP_007483775.1

Glyoxylate Metabolism
1. Glycerate kinase (GLYCK), EC 2.7.1.31
   ATP + (R)-Glycerate => 3-Phospho-D-glycerate + ADP + H+  (cytosol)
   Genes: WP_007483009.1 or WP_007483696.1

Glycogen Metabolism
1. Glycogen hydrolysis by samylases (GLYCOe)
   1124 H2O + Glycogen (n=1500 repeat units) (glc alpha 1,4/6 glc) => 750 D-Glucose + 375 Maltose  (extracellular space)
   Genes: WP_007486252.1

Calvin cycle/Pentose phosphate pathway
1. Glyoxalase I; Ni-dependent (GLYOX_1), EC 4.4.1.5
   (R)-S-Lactoylglutathione <=> Reduced glutathione + Methylglyoxal  (cytosol)
   Genes: K8P02_RS11570 [WP_002561341_1]

Glutathione metabolism
1. Glutathione peridoxase (GTHPi), EC 1.11.1.9
   2 Reduced glutathione + Hydrogen peroxide => Oxidized glutathione + 2 H2O  (cytosol)
   Genes: WP_007486934.1

Nitrite metabolism
1. Hydroxylamine reductase (HAMR), EC 1.7.99.1
   2 H+ + Nicotinamide adenine dinucleotide - reduced + Hydroxylamine => H2O + Nicotinamide adenine dinucleotide + Ammonium  (cytosol)
   Genes: WP_007485245.1
2. NTRARz
   Nitrate + Reduced thioredoxin => H2O + Nitrite + Oxidized thioredoxin  (cytosol)
   Genes: K8P02_RS07955 [WP_002560283_1]

Fatty acid elongation
1. B-ketoacyl synthetase (palmitate, n-C16:0) (KAS8), EC 2.3.1.85
   Acetyl-CoA + 20 H+ + 7 Malonyl-CoA + 14 Nicotinamide adenine dinucleotide phosphate - reduced => 7 CO2 + 8 Coenzyme A + 6 H2O + Hexadecanoate (n-C16:0) + 14 Nicotinamide adenine dinucleotide phosphate  (cytosol)
   Genes: fabF [WP_002558671_1] and WP_007484567.1

Laminarine Metabolism
1. Laminaribiase (LMN2)
   H2O + Laminaribiose => 2 D-Glucose  (cytosol)
   Genes: WP_007483132.1 or WP_007487575.1
2. Laminarinase (extracellular) (LMNe)
   14 H2O + Laminarin (n=30 repeat units, beta -1,3 glc) => 15 Laminaribiose  (extracellular space)
   Genes: WP_007484609.1

Terpenoid backbone biosynthesis
1. 2C-methyl-D-erythritol 2,4 cyclodiphosphate dehydratase (MECDPDH_syn)
   2-C-methyl-D-erythritol 2,4-cyclodiphosphate + Nicotinamide adenine dinucleotide phosphate - reduced => 1-hydroxy-2-methyl-2-(E)-butenyl 4-diphosphate + H2O + Nicotinamide adenine dinucleotide phosphate  (cytosol)
   Genes: WP_007487521.1

Inositol phosphate metabolism
1. Myo Inositol 1 phosphate synthase (MI1PS), EC 5.5.1.4
   D-Glucose 6-phosphate => 1D-myo-Inositol 1-phosphate  (cytosol)
   Genes: K8P02_RS11245 [WP_007486587_1]

Nicotinate and nicotinamide metabolism
1. NAPRTase (NAPRT), EC 2.4.2.11
   H+ + Nicotinate + 5-Phospho-alpha-D-ribose 1-diphosphate => Nicotinate D-ribonucleotide + Diphosphate  (cytosol)
   Genes: WP_007487128.1

Biomass and maintenance functions
1. Nucleoside-triphosphatase (ATP) (NTP1), EC 3.6.4.9
   ATP + H2O => ADP + H+ + Phosphate  (cytosol)
   Genes: ftsH [WP_002559295_1] or WP_007483040.1 or WP_007484001.1 or dnaK [WP_007484672_1]
2. ATP maintenance requirement (ATPM), EC 3.6.1.15, 3.6.1.3, 3.6.1.5
   ATP + H2O => ADP + H+ + Phosphate  (cytosol)
   Genes: none (spontaneous)

Nitrate Reduction Pathway
1. Nitrite Reductase (hydroxylamine forming) (NTRIR5)
   5 H+ + Nitrite + 2 Ferredoxin (reduced form 4:2) => H2O + 2 Ferredoxin (oxidized form 4:2) + Hydroxylamine  (cytosol)

Folate biosynthesis
1. PABB, EC 2.6.1.85
   Chorismate + Ammonium => 4-amino-4-deoxychorismate + H2O  (cytosol)
   Genes: WP_007485566.1

Aromatic Acid Breakdown
1. Phenylacetic acid transport via outer membrane porin (PACt1)
   Phenylacetic acid [extracellular space] <=> Phenylacetic acid [periplasm]
   Genes: WP_007485568.1

Gluconeogenesis
1. Pyruvate dehydrogenase (lipoamide) (PDHa), EC 1.2.4.1
   H+ + Pyruvate + Lipoamide => CO2 + S-Acetyldihydrolipoamide  (cytosol)
   Genes: WP_007486565.1
2. Pyruvate dehydrogenase (dihydrolipoamide) reversible (PDHbr), EC 2.3.1.12
   Coenzyme A + S-Acetyldihydrolipoamide <=> Acetyl-CoA + Dihydrolipoamide  (cytosol)

Carbohydrates and related molecules
1. B phosphoglucomutase (PGMT_B), EC 5.4.2.6
   Beta D glucose 6 phosphate <=> Beta D Glucose 1 phosphate  (cytosol)

Respiration
1. Polyphosphate kinase (PPK2r)
   ATP + Diphosphate => ADP + Inorganic triphosphate  (cytosol)
   Genes: WP_085929663.1
2. Polyphosphate kinase (PPKr)
   ATP + Phosphate => ADP + Diphosphate  (cytosol)
   Genes: WP_085929663.1

Vitamin B6 metabolism
1. Pyridoxine oxidase (PYDXNO), EC 1.4.3.5
   O2 + Pyridoxine => Hydrogen peroxide + Pyridoxal  (cytosol)
   Genes: pdxH [WP_002561344_1]

Pyridoxine Metabolism
1. Pyridoxal oxidase (PYDXO), EC 1.4.3.5
   2 Hydrogen peroxide + Pyridoxamine => 2 H2O + Ammonium + 0.5 O2 + Pyridoxal  (cytosol)
   Genes: pdxH [WP_002561344_1]

Alternate Carbon source
1. Raffinose hydrolase (RAFHpp), EC 3.2.1.26
   H2O + Raffinose => D-Fructose + Melibiose  (periplasm)

Secondary transporters
1. D sorbitol transport in via proton symport (SBTt2)
   H+ [extracellular space] + D-Sorbitol [extracellular space] => H+ [cytosol] + D-Sorbitol [cytosol]
   Genes: WP_007484103.1

Glyoxylate and dicarboxylate metabolism
1. Serine-glyoxilate aminotransferase (SPT_syn), EC 2.6.1.45
   Glyoxylate + L-Serine <=> Glycine + Hydroxypyruvate  (cytosol)

Oxidoreduction of electron transfer metabolites
1. Succinyl-coA reductase (NADPH) (SSCOARy), EC 1.2.1.76
   H+ + Nicotinamide adenine dinucleotide phosphate - reduced + Succinyl-CoA <=> Coenzyme A + Nicotinamide adenine dinucleotide phosphate + Succinic semialdehyde  (cytosol)

FUM transport
1. Succinate:fumarate antiporter (SUCFUMt)
   Succinate [cytosol] + Fumarate [extracellular space] <=> Fumarate [cytosol] + Succinate [extracellular space]
   Genes: WP_007487435.1

Lipopolysaccharide biosynthesis
1. DTDP-4-dehydrorhamnose reductase (TDPDRRr), EC 1.1.1.133
   DTDP-L-rhamnose + Nicotinamide adenine dinucleotide phosphate <=> DTDP-4-dehydro-6-deoxy-L-mannose + H+ + Nicotinamide adenine dinucleotide phosphate - reduced  (cytosol)
   Genes: WP_002561071.1

Cofactor and Prosthetic Group Metabolism
1. Hydrogen peroxide reductase (thioredoxin) (THIORDXi), EC 1.11.1.16
   Hydrogen peroxide + Reduced thioredoxin => 2 H2O + Oxidized thioredoxin  (cytosol)
   Genes: (WP_002561766.1 and bcp [WP_007484663_1]) or (trxA [WP_007484014_1] and bcp [WP_007484663_1]) or (bcp [WP_007484663_1] and WP_007486660.1)

Aminosugar metabolism
1. UDP-N-acetyl-D-glucosamine 2-epimerase (Hydrolysis) (UAG2EMA), EC 5.1.3.7
   H2O + UDP-N-acetyl-D-glucosamine => N-Acetyl-D-mannosamine + H+ + UDP  (cytosol)
   Genes: WP_007486541.1